Taurine and hypotaurine metabolism in Neobacillus drentensis
Subsystem of 220684.0 (lanl/friendlyNets), a genome-scale metabolic model of Neobacillus drentensis. It holds 3 reactions and 3 genes.
The model file names no subsystems; reactions are grouped by the subsystem or pathway that their identifiers have in BiGG, VMH, KEGG or MetaCyc, so a group may be only a fragment of its pathway.

1. ATP:acetate phosphotransferase (rxn00225_c0), EC 2.7.2.1, 2.7.2.15
   ATP + Acetate ⇌ Acetylphosphate + ADP  (cytosol)
   Genes: ULT55957.1

2. acetyl-CoA:phosphate acetyltransferase (rxn00173_c0), EC 2.3.1.8
   Phosphate + Acetyl-CoA ⇌ CoA + Acetylphosphate  (cytosol)
   Genes: ULT56949.1

3. Taurine, 2-oxoglutarate:O2 oxidoreductase (sulfite-forming) (rxn03630_c0), EC 1.14.11.17
   Taurine + O2 + 2-Oxoglutarate → CO2 + Succinate + Sulfite + Aminoacetaldehyde  (cytosol)
   Genes: ULT58022.1

Genes: ULT55957.1, ULT56949.1, ULT58022.1